ecModel_batch (SysBioChalmers/EnzymeConstrained_humanModels): Reactions with no subsystem (part 1 of 5)
Organism: Homo sapiens
2024 reactions and 2024 genes.

1. draw_prot_A1L3X0
   33.3559 prot_pool -> prot_A1L3X0  (extracellular)
   Genes: ELOVL7

2. draw_prot_A1Z1Q3
   50.0494 prot_pool -> prot_A1Z1Q3  (extracellular)
   Genes: MACROD2

3. draw_prot_A2A3K4
   84.456 prot_pool -> prot_A2A3K4  (extracellular)
   Genes: PTPDC1

4. draw_prot_A2RU49
   41.9327 prot_pool -> prot_A2RU49  (extracellular)
   Genes: HYKK

5. draw_prot_A5YM72
   88.484 prot_pool -> prot_A5YM72  (extracellular)
   Genes: CARNS1

6. draw_prot_A6NK58
   25.1952 prot_pool -> prot_A6NK58  (extracellular)
   Genes: LIPT2

7. draw_prot_B0YJ81
   32.3875 prot_pool -> prot_B0YJ81  (extracellular)
   Genes: HACD1

8. draw_prot_B5MD39
   24.1018 prot_pool -> prot_B5MD39  (extracellular)
   Genes: GGTLC3

9. draw_prot_O00116
   72.911 prot_pool -> prot_O00116  (extracellular)
   Genes: AGPS

10. draw_prot_O00141
   48.9419 prot_pool -> prot_O00141  (extracellular)
   Genes: SGK1

11. draw_prot_O00142
   31.0045 prot_pool -> prot_O00142  (extracellular)
   Genes: TK2

12. draw_prot_O00154
   41.7957 prot_pool -> prot_O00154  (extracellular)
   Genes: ACOT7

13. draw_prot_O00204
   41.3074 prot_pool -> prot_O00204  (extracellular)
   Genes: SULT2B1

14. draw_prot_O00217
   23.7049 prot_pool -> prot_O00217  (extracellular)
   Genes: NDUFS8

15. draw_prot_O00219
   62.9977 prot_pool -> prot_O00219  (extracellular)
   Genes: HAS3

16. draw_prot_O00311
   63.8876 prot_pool -> prot_O00311  (extracellular)
   Genes: CDC7

17. draw_prot_O00329
   119.478 prot_pool -> prot_O00329  (extracellular)
   Genes: PIK3CD

18. draw_prot_O00338
   34.8797 prot_pool -> prot_O00338  (extracellular)
   Genes: SULT1C2

19. draw_prot_O00400
   60.9083 prot_pool -> prot_O00400  (extracellular)
   Genes: SLC33A1

20. draw_prot_O00408
   105.716 prot_pool -> prot_O00408  (extracellular)
   Genes: PDE2A

21. draw_prot_O00411
   138.62 prot_pool -> prot_O00411  (extracellular)
   Genes: POLRMT

22. draw_prot_O00429
   81.8765 prot_pool -> prot_O00429  (extracellular)
   Genes: DNM1L

23. draw_prot_O00443
   190.678 prot_pool -> prot_O00443  (extracellular)
   Genes: PIK3C2A

24. draw_prot_O00444
   108.971 prot_pool -> prot_O00444  (extracellular)
   Genes: PLK4

25. draw_prot_O00459
   81.5447 prot_pool -> prot_O00459  (extracellular)
   Genes: PIK3R2

26. draw_prot_O00462
   100.894 prot_pool -> prot_O00462  (extracellular)
   Genes: MANBA

27. draw_prot_O00469
   84.6845 prot_pool -> prot_O00469  (extracellular)
   Genes: PLOD2

28. draw_prot_O00483
   9.36975 prot_pool -> prot_O00483  (extracellular)
   Genes: COXFA4

29. draw_prot_O00506
   48.1112 prot_pool -> prot_O00506  (extracellular)
   Genes: STK25

30. draw_prot_O00519
   63.0654 prot_pool -> prot_O00519  (extracellular)
   Genes: FAAH

31. draw_prot_O00743
   35.1439 prot_pool -> prot_O00743  (extracellular)
   Genes: PPP6C

32. draw_prot_O00746
   20.6585 prot_pool -> prot_O00746  (extracellular)
   Genes: NME4

33. draw_prot_O00748
   61.8064 prot_pool -> prot_O00748  (extracellular)
   Genes: CES2

34. draw_prot_O00750
   184.766 prot_pool -> prot_O00750  (extracellular)
   Genes: PIK3C2B

35. draw_prot_O00754
   113.743 prot_pool -> prot_O00754  (extracellular)
   Genes: MAN2B1

36. draw_prot_O00763
   276.539 prot_pool -> prot_O00763  (extracellular)
   Genes: ACACB

37. draw_prot_O00764
   35.102 prot_pool -> prot_O00764  (extracellular)
   Genes: PDXK

38. draw_prot_O00767
   41.5222 prot_pool -> prot_O00767  (extracellular)
   Genes: SCD

39. draw_prot_O14494
   32.1557 prot_pool -> prot_O14494  (extracellular)
   Genes: PLPP1

40. draw_prot_O14495
   35.1157 prot_pool -> prot_O14495  (extracellular)
   Genes: PLPP3

41. draw_prot_O14521
   17.0429 prot_pool -> prot_O14521  (extracellular)
   Genes: SDHD

42. draw_prot_O14548
   12.6145 prot_pool -> prot_O14548  (extracellular)
   Genes: COX7A2L

43. draw_prot_O14561
   17.4172 prot_pool -> prot_O14561  (extracellular)
   Genes: NDUFAB1

44. draw_prot_O14578
   231.429 prot_pool -> prot_O14578  (extracellular)
   Genes: CIT

45. draw_prot_O14595
   30.6638 prot_pool -> prot_O14595  (extracellular)
   Genes: CTDSP2

46. draw_prot_O14684
   17.1022 prot_pool -> prot_O14684  (extracellular)
   Genes: PTGES

47. draw_prot_O14686
   593.388 prot_pool -> prot_O14686  (extracellular)
   Genes: KMT2D

48. draw_prot_O14717
   44.5961 prot_pool -> prot_O14717  (extracellular)
   Genes: TRDMT1

49. draw_prot_O14730
   59.0924 prot_pool -> prot_O14730  (extracellular)
   Genes: RIOK3

50. draw_prot_O14732
   31.3207 prot_pool -> prot_O14732  (extracellular)
   Genes: IMPA2

51. draw_prot_O14733
   47.4846 prot_pool -> prot_O14733  (extracellular)
   Genes: MAP2K7

52. draw_prot_O14734
   35.914 prot_pool -> prot_O14734  (extracellular)
   Genes: ACOT8

53. draw_prot_O14735
   23.5387 prot_pool -> prot_O14735  (extracellular)
   Genes: CDIPT

54. draw_prot_O14757
   54.4331 prot_pool -> prot_O14757  (extracellular)
   Genes: CHEK1

55. draw_prot_O14772
   66.5982 prot_pool -> prot_O14772  (extracellular)
   Genes: FPGT

56. draw_prot_O14773
   61.2474 prot_pool -> prot_O14773  (extracellular)
   Genes: TPP1

57. draw_prot_O14792
   35.7727 prot_pool -> prot_O14792  (extracellular)
   Genes: HS3ST1

58. draw_prot_O14802
   155.64 prot_pool -> prot_O14802  (extracellular)
   Genes: POLR3A

59. draw_prot_O14832
   38.5378 prot_pool -> prot_O14832  (extracellular)
   Genes: PHYH

60. draw_prot_O14841
   137.456 prot_pool -> prot_O14841  (extracellular)
   Genes: OPLAH

61. draw_prot_O14880
   16.5161 prot_pool -> prot_O14880  (extracellular)
   Genes: MGST3

62. draw_prot_O14920
   86.5632 prot_pool -> prot_O14920  (extracellular)
   Genes: IKBKB

63. draw_prot_O14936
   105.122 prot_pool -> prot_O14936  (extracellular)
   Genes: CASK

64. draw_prot_O14939
   105.986 prot_pool -> prot_O14939  (extracellular)
   Genes: PLD2

65. draw_prot_O14949
   9.90623 prot_pool -> prot_O14949  (extracellular)
   Genes: UQCRQ

66. draw_prot_O14957
   6.56958 prot_pool -> prot_O14957  (extracellular)
   Genes: UQCR11

67. draw_prot_O14965
   45.8089 prot_pool -> prot_O14965  (extracellular)
   Genes: AURKA

68. draw_prot_O14975
   70.3115 prot_pool -> prot_O14975  (extracellular)
   Genes: SLC27A2

69. draw_prot_O14976
   143.19 prot_pool -> prot_O14976  (extracellular)
   Genes: GAK

70. draw_prot_O15047
   186.033 prot_pool -> prot_O15047  (extracellular)
   Genes: SETD1A

71. draw_prot_O15056
   165.537 prot_pool -> prot_O15056  (extracellular)
   Genes: SYNJ2

72. draw_prot_O15067
   144.733 prot_pool -> prot_O15067  (extracellular)
   Genes: PFAS

73. draw_prot_O15075
   82.2232 prot_pool -> prot_O15075  (extracellular)
   Genes: DCLK1

74. draw_prot_O15111
   84.6389 prot_pool -> prot_O15111  (extracellular)
   Genes: CHUK

75. draw_prot_O15120
   30.9141 prot_pool -> prot_O15120  (extracellular)
   Genes: AGPAT2

76. draw_prot_O15121
   37.8657 prot_pool -> prot_O15121  (extracellular)
   Genes: DEGS1

77. draw_prot_O15160
   39.2494 prot_pool -> prot_O15160  (extracellular)
   Genes: POLR1C

78. draw_prot_O15194
   31.1284 prot_pool -> prot_O15194  (extracellular)
   Genes: CTDSPL

79. draw_prot_O15217
   25.7038 prot_pool -> prot_O15217  (extracellular)
   Genes: GSTA4

80. draw_prot_O15228
   77.1871 prot_pool -> prot_O15228  (extracellular)
   Genes: GNPAT

81. draw_prot_O15239
   8.0723 prot_pool -> prot_O15239  (extracellular)
   Genes: NDUFA1

82. draw_prot_O15254
   77.6285 prot_pool -> prot_O15254  (extracellular)
   Genes: ACOX3

83. draw_prot_O15264
   42.0892 prot_pool -> prot_O15264  (extracellular)
   Genes: MAPK13

84. draw_prot_O15269
   52.7434 prot_pool -> prot_O15269  (extracellular)
   Genes: SPTLC1

85. draw_prot_O15270
   62.9236 prot_pool -> prot_O15270  (extracellular)
   Genes: SPTLC2

86. draw_prot_O15294
   116.924 prot_pool -> prot_O15294  (extracellular)
   Genes: OGT

87. draw_prot_O15297
   66.6747 prot_pool -> prot_O15297  (extracellular)
   Genes: PPM1D

88. draw_prot_O15305
   28.0818 prot_pool -> prot_O15305  (extracellular)
   Genes: ENSG00000140650

89. draw_prot_O15318
   25.9141 prot_pool -> prot_O15318  (extracellular)
   Genes: POLR3G

90. draw_prot_O15327
   104.737 prot_pool -> prot_O15327  (extracellular)
   Genes: INPP4B

91. draw_prot_O15342
   9.37428 prot_pool -> prot_O15342  (extracellular)
   Genes: ATP6V0E1

92. draw_prot_O15355
   59.271 prot_pool -> prot_O15355  (extracellular)
   Genes: PPM1G

93. draw_prot_O15357
   138.598 prot_pool -> prot_O15357  (extracellular)
   Genes: INPPL1

94. draw_prot_O15382
   44.2874 prot_pool -> prot_O15382  (extracellular)
   Genes: BCAT2

95. draw_prot_O15439
   149.525 prot_pool -> prot_O15439  (extracellular)
   Genes: ABCC4

96. draw_prot_O15440
   160.659 prot_pool -> prot_O15440  (extracellular)
   Genes: ABCC5

97. draw_prot_O15460
   60.9013 prot_pool -> prot_O15460  (extracellular)
   Genes: P4HA2

98. draw_prot_O15466
   43.8944 prot_pool -> prot_O15466  (extracellular)
   Genes: ST8SIA5

99. draw_prot_O15488
   55.1834 prot_pool -> prot_O15488  (extracellular)
   Genes: GYG2

100. draw_prot_O15498
   22.4173 prot_pool -> prot_O15498  (extracellular)
   Genes: YKT6

101. draw_prot_O15504
   44.8712 prot_pool -> prot_O15504  (extracellular)
   Genes: NUP42

102. draw_prot_O15514
   16.3111 prot_pool -> prot_O15514  (extracellular)
   Genes: POLR2D

103. draw_prot_O15530
   63.1512 prot_pool -> prot_O15530  (extracellular)
   Genes: PDPK1

104. draw_prot_O43172
   58.4486 prot_pool -> prot_O43172  (extracellular)
   Genes: PRPF4

105. draw_prot_O43174
   56.1982 prot_pool -> prot_O43174  (extracellular)
   Genes: CYP26A1

106. draw_prot_O43175
   56.65 prot_pool -> prot_O43175  (extracellular)
   Genes: PHGDH

107. draw_prot_O43181
   20.1078 prot_pool -> prot_O43181  (extracellular)
   Genes: NDUFS4

108. draw_prot_O43187
   69.4328 prot_pool -> prot_O43187  (extracellular)
   Genes: IRAK2

109. draw_prot_O43252
   70.8324 prot_pool -> prot_O43252  (extracellular)
   Genes: PAPSS1

110. draw_prot_O43283
   108.295 prot_pool -> prot_O43283  (extracellular)
   Genes: MAP3K13

111. draw_prot_O43286
   45.1181 prot_pool -> prot_O43286  (extracellular)
   Genes: B4GALT5

112. draw_prot_O43292
   67.6228 prot_pool -> prot_O43292  (extracellular)
   Genes: GPAA1

113. draw_prot_O43293
   52.5351 prot_pool -> prot_O43293  (extracellular)
   Genes: DAPK3

114. draw_prot_O43306
   130.614 prot_pool -> prot_O43306  (extracellular)
   Genes: ADCY6

115. draw_prot_O43314
   140.405 prot_pool -> prot_O43314  (extracellular)
   Genes: PPIP5K2

116. draw_prot_O43318
   67.1956 prot_pool -> prot_O43318  (extracellular)
   Genes: MAP3K7

117. draw_prot_O43353
   61.1945 prot_pool -> prot_O43353  (extracellular)
   Genes: RIPK2

118. draw_prot_O43426
   173.102 prot_pool -> prot_O43426  (extracellular)
   Genes: SYNJ1

119. draw_prot_O43463
   47.907 prot_pool -> prot_O43463  (extracellular)
   Genes: SUV39H1

120. draw_prot_O43488
   39.5887 prot_pool -> prot_O43488  (extracellular)
   Genes: AKR7A2

121. draw_prot_O43505
   47.1187 prot_pool -> prot_O43505  (extracellular)
   Genes: B4GAT1

122. draw_prot_O43520
   143.694 prot_pool -> prot_O43520  (extracellular)
   Genes: ATP8B1

123. draw_prot_O43529
   42.2064 prot_pool -> prot_O43529  (extracellular)
   Genes: CHST10

124. draw_prot_O43570
   39.4506 prot_pool -> prot_O43570  (extracellular)
   Genes: CA12

125. draw_prot_O43674
   21.7501 prot_pool -> prot_O43674  (extracellular)
   Genes: NDUFB5

126. draw_prot_O43676
   11.4018 prot_pool -> prot_O43676  (extracellular)
   Genes: NDUFB3

127. draw_prot_O43677
   8.73419 prot_pool -> prot_O43677  (extracellular)
   Genes: NDUFC1

128. draw_prot_O43678
   10.9215 prot_pool -> prot_O43678  (extracellular)
   Genes: NDUFA2

129. draw_prot_O43683
   122.374 prot_pool -> prot_O43683  (extracellular)
   Genes: BUB1

130. draw_prot_O43688
   32.5735 prot_pool -> prot_O43688  (extracellular)
   Genes: PLPP2

131. draw_prot_O43708
   24.2121 prot_pool -> prot_O43708  (extracellular)
   Genes: GSTZ1

132. draw_prot_O43741
   30.302 prot_pool -> prot_O43741  (extracellular)
   Genes: PRKAB2

133. draw_prot_O43747
   91.3508 prot_pool -> prot_O43747  (extracellular)
   Genes: AP1G1

134. draw_prot_O43766
   41.9106 prot_pool -> prot_O43766  (extracellular)
   Genes: LIAS

135. draw_prot_O43776
   62.9423 prot_pool -> prot_O43776  (extracellular)
   Genes: NARS1

136. draw_prot_O43781
   65.7132 prot_pool -> prot_O43781  (extracellular)
   Genes: DYRK3

137. draw_prot_O43820
   46.5008 prot_pool -> prot_O43820  (extracellular)
   Genes: HYAL3

138. draw_prot_O43822
   28.3401 prot_pool -> prot_O43822  (extracellular)
   Genes: CFAP410

139. draw_prot_O43837
   42.1833 prot_pool -> prot_O43837  (extracellular)
   Genes: IDH3B

140. draw_prot_O43865
   58.9508 prot_pool -> prot_O43865  (extracellular)
   Genes: AHCYL1

141. draw_prot_O43909
   104.748 prot_pool -> prot_O43909  (extracellular)
   Genes: EXTL3

142. draw_prot_O43916
   46.7143 prot_pool -> prot_O43916  (extracellular)
   Genes: CHST1

143. draw_prot_O43920
   12.5174 prot_pool -> prot_O43920  (extracellular)
   Genes: NDUFS5

144. draw_prot_O43924
   17.4198 prot_pool -> prot_O43924  (extracellular)
   Genes: PDE6D

145. draw_prot_O60218
   36.0191 prot_pool -> prot_O60218  (extracellular)
   Genes: AKR1B10

146. draw_prot_O60229
   340.171 prot_pool -> prot_O60229  (extracellular)
   Genes: KALRN

147. draw_prot_O60243
   48.2257 prot_pool -> prot_O60243  (extracellular)
   Genes: HS6ST1

148. draw_prot_O60266
   128.959 prot_pool -> prot_O60266  (extracellular)
   Genes: ADCY3

149. draw_prot_O60285
   74.3048 prot_pool -> prot_O60285  (extracellular)
   Genes: NUAK1

150. draw_prot_O60307
   143.137 prot_pool -> prot_O60307  (extracellular)
   Genes: MAST3

151. draw_prot_O60312
   167.687 prot_pool -> prot_O60312  (extracellular)
   Genes: ATP10A

152. draw_prot_O60331
   73.2594 prot_pool -> prot_O60331  (extracellular)
   Genes: PIP5K1C

153. draw_prot_O60346
   184.671 prot_pool -> prot_O60346  (extracellular)
   Genes: PHLPP1

154. draw_prot_O60427
   51.9637 prot_pool -> prot_O60427  (extracellular)
   Genes: FADS1

155. draw_prot_O60476
   73.0028 prot_pool -> prot_O60476  (extracellular)
   Genes: MAN1A2

156. draw_prot_O60488
   79.1872 prot_pool -> prot_O60488  (extracellular)
   Genes: ACSL4

157. draw_prot_O60503
   150.699 prot_pool -> prot_O60503  (extracellular)
   Genes: ADCY9

158. draw_prot_O60512
   43.9278 prot_pool -> prot_O60512  (extracellular)
   Genes: B4GALT3

159. draw_prot_O60513
   40.0406 prot_pool -> prot_O60513  (extracellular)
   Genes: B4GALT4

160. draw_prot_O60547
   41.9492 prot_pool -> prot_O60547  (extracellular)
   Genes: GMDS

161. draw_prot_O60566
   119.544 prot_pool -> prot_O60566  (extracellular)
   Genes: BUB1B

162. draw_prot_O60568
   84.7844 prot_pool -> prot_O60568  (extracellular)
   Genes: PLOD3

163. draw_prot_O60658
   93.3032 prot_pool -> prot_O60658  (extracellular)
   Genes: PDE8A

164. draw_prot_O60671
   31.8269 prot_pool -> prot_O60671  (extracellular)
   Genes: RAD1

165. draw_prot_O60673
   352.773 prot_pool -> prot_O60673  (extracellular)
   Genes: REV3L

166. draw_prot_O60674
   130.672 prot_pool -> prot_O60674  (extracellular)
   Genes: JAK2

167. draw_prot_O60701
   55.0235 prot_pool -> prot_O60701  (extracellular)
   Genes: UGDH

168. draw_prot_O60725
   31.9377 prot_pool -> prot_O60725  (extracellular)
   Genes: ICMT

169. draw_prot_O60729
   56.801 prot_pool -> prot_O60729  (extracellular)
   Genes: CDC14B

170. draw_prot_O60733
   89.9023 prot_pool -> prot_O60733  (extracellular)
   Genes: PLA2G6

171. draw_prot_O60762
   29.634 prot_pool -> prot_O60762  (extracellular)
   Genes: DPM1

172. draw_prot_O60825
   58.4762 prot_pool -> prot_O60825  (extracellular)
   Genes: PFKFB2

173. draw_prot_O60906
   47.6452 prot_pool -> prot_O60906  (extracellular)
   Genes: SMPD2

174. draw_prot_O60909
   41.972 prot_pool -> prot_O60909  (extracellular)
   Genes: B4GALT2

175. draw_prot_O60911
   37.3289 prot_pool -> prot_O60911  (extracellular)
   Genes: CTSV

176. draw_prot_O75061
   99.9958 prot_pool -> prot_O75061  (extracellular)
   Genes: DNAJC6

177. draw_prot_O75063
   46.4321 prot_pool -> prot_O75063  (extracellular)
   Genes: FAM20B

178. draw_prot_O75116
   160.898 prot_pool -> prot_O75116  (extracellular)
   Genes: ROCK2

179. draw_prot_O75147
   206.945 prot_pool -> prot_O75147  (extracellular)
   Genes: OBSL1

180. draw_prot_O75191
   58.3817 prot_pool -> prot_O75191  (extracellular)
   Genes: XYLB

181. draw_prot_O75192
   28.353 prot_pool -> prot_O75192  (extracellular)
   Genes: PEX11A

182. draw_prot_O75223
   21.0074 prot_pool -> prot_O75223  (extracellular)
   Genes: GGCT

183. draw_prot_O75251
   23.5635 prot_pool -> prot_O75251  (extracellular)
   Genes: NDUFS7

184. draw_prot_O75306
   52.5453 prot_pool -> prot_O75306  (extracellular)
   Genes: NDUFS2

185. draw_prot_O75319
   38.9385 prot_pool -> prot_O75319  (extracellular)
   Genes: DUSP11

186. draw_prot_O75348
   13.7574 prot_pool -> prot_O75348  (extracellular)
   Genes: ATP6V1G1

187. draw_prot_O75354
   53.2456 prot_pool -> prot_O75354  (extracellular)
   Genes: ENTPD6

188. draw_prot_O75355
   59.1045 prot_pool -> prot_O75355  (extracellular)
   Genes: ENTPD3

189. draw_prot_O75356
   47.5167 prot_pool -> prot_O75356  (extracellular)
   Genes: ENTPD5

190. draw_prot_O75380
   13.7114 prot_pool -> prot_O75380  (extracellular)
   Genes: NDUFS6

191. draw_prot_O75385
   112.631 prot_pool -> prot_O75385  (extracellular)
   Genes: ULK1

192. draw_prot_O75390
   51.712 prot_pool -> prot_O75390  (extracellular)
   Genes: CS

193. draw_prot_O75414
   21.1421 prot_pool -> prot_O75414  (extracellular)
   Genes: NME6

194. draw_prot_O75417
   289.617 prot_pool -> prot_O75417  (extracellular)
   Genes: POLQ

195. draw_prot_O75438
   6.96113 prot_pool -> prot_O75438  (extracellular)
   Genes: NDUFB1

196. draw_prot_O75460
   109.734 prot_pool -> prot_O75460  (extracellular)
   Genes: ERN1

197. draw_prot_O75489
   30.2412 prot_pool -> prot_O75489  (extracellular)
   Genes: NDUFS3

198. draw_prot_O75509
   71.8444 prot_pool -> prot_O75509  (extracellular)
   Genes: TNFRSF21

199. draw_prot_O75521
   43.5847 prot_pool -> prot_O75521  (extracellular)
   Genes: ECI2

200. draw_prot_O75575
   16.8708 prot_pool -> prot_O75575  (extracellular)
   Genes: CRCP

201. draw_prot_O75582
   89.8644 prot_pool -> prot_O75582  (extracellular)
   Genes: RPS6KA5

202. draw_prot_O75600
   45.2849 prot_pool -> prot_O75600  (extracellular)
   Genes: GCAT

203. draw_prot_O75608
   24.6695 prot_pool -> prot_O75608  (extracellular)
   Genes: LYPLA1

204. draw_prot_O75676
   85.6051 prot_pool -> prot_O75676  (extracellular)
   Genes: RPS6KA4

205. draw_prot_O75688
   52.6421 prot_pool -> prot_O75688  (extracellular)
   Genes: PPM1B

206. draw_prot_O75694
   155.198 prot_pool -> prot_O75694  (extracellular)
   Genes: NUP155

207. draw_prot_O75716
   34.6557 prot_pool -> prot_O75716  (extracellular)
   Genes: STK16

208. draw_prot_O75752
   39.5114 prot_pool -> prot_O75752  (extracellular)
   Genes: B3GALNT1

209. draw_prot_O75828
   30.85 prot_pool -> prot_O75828  (extracellular)
   Genes: CBR3

210. draw_prot_O75844
   54.8121 prot_pool -> prot_O75844  (extracellular)
   Genes: ZMPSTE24

211. draw_prot_O75845
   35.3004 prot_pool -> prot_O75845  (extracellular)
   Genes: SC5D

212. draw_prot_O75874
   46.6587 prot_pool -> prot_O75874  (extracellular)
   Genes: IDH1

213. draw_prot_O75907
   55.278 prot_pool -> prot_O75907  (extracellular)
   Genes: DGAT1

214. draw_prot_O75911
   33.5481 prot_pool -> prot_O75911  (extracellular)
   Genes: DHRS3

215. draw_prot_O75914
   62.3091 prot_pool -> prot_O75914  (extracellular)
   Genes: PAK3

216. draw_prot_O75936
   44.7144 prot_pool -> prot_O75936  (extracellular)
   Genes: BBOX1

217. draw_prot_O75947
   18.491 prot_pool -> prot_O75947  (extracellular)
   Genes: ATP5PD

218. draw_prot_O75962
   346.897 prot_pool -> prot_O75962  (extracellular)
   Genes: TRIO

219. draw_prot_O75964
   11.4283 prot_pool -> prot_O75964  (extracellular)
   Genes: ATP5MG

220. draw_prot_O76039
   115.537 prot_pool -> prot_O76039  (extracellular)
   Genes: CDKL5

221. draw_prot_O76062
   46.4056 prot_pool -> prot_O76062  (extracellular)
   Genes: TM7SF2

222. draw_prot_O76074
   99.984 prot_pool -> prot_O76074  (extracellular)
   Genes: PDE5A

223. draw_prot_O94759
   171.197 prot_pool -> prot_O94759  (extracellular)
   Genes: TRPM2

224. draw_prot_O94766
   37.1216 prot_pool -> prot_O94766  (extracellular)
   Genes: B3GAT3

225. draw_prot_O94768
   42.3437 prot_pool -> prot_O94768  (extracellular)
   Genes: STK17B

226. draw_prot_O94777
   9.31222 prot_pool -> prot_O94777  (extracellular)
   Genes: DPM2

227. draw_prot_O94804
   112.134 prot_pool -> prot_O94804  (extracellular)
   Genes: STK10

228. draw_prot_O94806
   100.47 prot_pool -> prot_O94806  (extracellular)
   Genes: PRKD3

229. draw_prot_O94808
   76.9298 prot_pool -> prot_O94808  (extracellular)
   Genes: GFPT2

230. draw_prot_O94921
   53.0563 prot_pool -> prot_O94921  (extracellular)
   Genes: CDK14

231. draw_prot_O94923
   70.1001 prot_pool -> prot_O94923  (extracellular)
   Genes: GLCE

232. draw_prot_O94925
   73.4605 prot_pool -> prot_O94925  (extracellular)
   Genes: GLS

233. draw_prot_O95059
   13.6929 prot_pool -> prot_O95059  (extracellular)
   Genes: RPP14

234. draw_prot_O95139
   15.489 prot_pool -> prot_O95139  (extracellular)
   Genes: NDUFB6

235. draw_prot_O95167
   9.27878 prot_pool -> prot_O95167  (extracellular)
   Genes: NDUFA3

236. draw_prot_O95168
   15.2085 prot_pool -> prot_O95168  (extracellular)
   Genes: NDUFB4

237. draw_prot_O95169
   21.7656 prot_pool -> prot_O95169  (extracellular)
   Genes: NDUFB8

238. draw_prot_O95178
   12.0583 prot_pool -> prot_O95178  (extracellular)
   Genes: NDUFB2

239. draw_prot_O95278
   37.1572 prot_pool -> prot_O95278  (extracellular)
   Genes: EPM2A

240. draw_prot_O95292
   27.2281 prot_pool -> prot_O95292  (extracellular)
   Genes: VAPB

241. draw_prot_O95298
   14.1874 prot_pool -> prot_O95298  (extracellular)
   Genes: NDUFC2

242. draw_prot_O95299
   40.7502 prot_pool -> prot_O95299  (extracellular)
   Genes: NDUFA10

243. draw_prot_O95336
   27.5467 prot_pool -> prot_O95336  (extracellular)
   Genes: PGLS

244. draw_prot_O95340
   69.5001 prot_pool -> prot_O95340  (extracellular)
   Genes: PAPSS2

245. draw_prot_O95372
   24.7368 prot_pool -> prot_O95372  (extracellular)
   Genes: LYPLA2

246. draw_prot_O95382
   142.595 prot_pool -> prot_O95382  (extracellular)
   Genes: MAP3K6

247. draw_prot_O95394
   59.8513 prot_pool -> prot_O95394  (extracellular)
   Genes: PGM3

248. draw_prot_O95395
   50.8631 prot_pool -> prot_O95395  (extracellular)
   Genes: GCNT3

249. draw_prot_O95427
   105.809 prot_pool -> prot_O95427  (extracellular)
   Genes: PIGN

250. draw_prot_O95455
   40.2133 prot_pool -> prot_O95455  (extracellular)
   Genes: TGDS

251. draw_prot_O95470
   63.5232 prot_pool -> prot_O95470  (extracellular)
   Genes: SGPL1

252. draw_prot_O95477
   254.3 prot_pool -> prot_O95477  (extracellular)
   Genes: ABCA1

253. draw_prot_O95479
   88.8921 prot_pool -> prot_O95479  (extracellular)
   Genes: H6PD

254. draw_prot_O95498
   58.5024 prot_pool -> prot_O95498  (extracellular)
   Genes: VNN2

255. draw_prot_O95544
   49.2278 prot_pool -> prot_O95544  (extracellular)
   Genes: NADK

256. draw_prot_O95573
   80.4192 prot_pool -> prot_O95573  (extracellular)
   Genes: ACSL3

257. draw_prot_O95602
   194.809 prot_pool -> prot_O95602  (extracellular)
   Genes: POLR1A

258. draw_prot_O95674
   51.4174 prot_pool -> prot_O95674  (extracellular)
   Genes: CDS2

259. draw_prot_O95677
   69.5045 prot_pool -> prot_O95677  (extracellular)
   Genes: EYA4

260. draw_prot_O95747
   58.0217 prot_pool -> prot_O95747  (extracellular)
   Genes: OXSR1

261. draw_prot_O95749
   34.8704 prot_pool -> prot_O95749  (extracellular)
   Genes: GGPS1

262. draw_prot_O95819
   142.1 prot_pool -> prot_O95819  (extracellular)
   Genes: MAP4K4

263. draw_prot_O95822
   55.0029 prot_pool -> prot_O95822  (extracellular)
   Genes: MLYCD

264. draw_prot_O95835
   126.869 prot_pool -> prot_O95835  (extracellular)
   Genes: LATS1

265. draw_prot_O95848
   24.1181 prot_pool -> prot_O95848  (extracellular)
   Genes: NUDT14

266. draw_prot_O95861
   33.392 prot_pool -> prot_O95861  (extracellular)
   Genes: BPNT1

267. draw_prot_O95864
   52.2587 prot_pool -> prot_O95864  (extracellular)
   Genes: FADS2

268. draw_prot_O95989
   19.4707 prot_pool -> prot_O95989  (extracellular)
   Genes: NUDT3

269. draw_prot_O95998
   21.0991 prot_pool -> prot_O95998  (extracellular)
   Genes: IL18BP

270. draw_prot_O96000
   20.7765 prot_pool -> prot_O96000  (extracellular)
   Genes: NDUFB10

271. draw_prot_O96007
   20.9438 prot_pool -> prot_O96007  (extracellular)
   Genes: MOCS2

272. draw_prot_O96013
   64.0718 prot_pool -> prot_O96013  (extracellular)
   Genes: PAK4

273. draw_prot_O96017
   60.9142 prot_pool -> prot_O96017  (extracellular)
   Genes: CHEK2

274. draw_prot_O96024
   41.5366 prot_pool -> prot_O96024  (extracellular)
   Genes: B3GALT4

275. draw_prot_O96028
   152.257 prot_pool -> prot_O96028  (extracellular)
   Genes: NSD2

276. draw_prot_P00156
   42.7173 prot_pool -> prot_P00156  (extracellular)
   Genes: MT-CYB

277. draw_prot_P00338
   36.6884 prot_pool -> prot_P00338  (extracellular)
   Genes: LDHA

278. draw_prot_P00352
   54.8612 prot_pool -> prot_P00352  (extracellular)
   Genes: ALDH1A1

279. draw_prot_P00367
   61.3973 prot_pool -> prot_P00367  (extracellular)
   Genes: GLUD1

280. draw_prot_P00374
   21.4525 prot_pool -> prot_P00374  (extracellular)
   Genes: DHFR

281. draw_prot_P00387
   34.2347 prot_pool -> prot_P00387  (extracellular)
   Genes: CYB5R3

282. draw_prot_P00390
   56.2565 prot_pool -> prot_P00390  (extracellular)
   Genes: GSR

283. draw_prot_P00395
   57.0409 prot_pool -> prot_P00395  (extracellular)
   Genes: MT-CO1

284. draw_prot_P00403
   25.5648 prot_pool -> prot_P00403  (extracellular)
   Genes: MT-CO2

285. draw_prot_P00414
   29.9504 prot_pool -> prot_P00414  (extracellular)
   Genes: MT-CO3

286. draw_prot_P00441
   15.9355 prot_pool -> prot_P00441  (extracellular)
   Genes: SOD1

287. draw_prot_P00491
   32.1176 prot_pool -> prot_P00491  (extracellular)
   Genes: PNP

288. draw_prot_P00492
   24.5791 prot_pool -> prot_P00492  (extracellular)
   Genes: HPRT1

289. draw_prot_P00505
   47.5172 prot_pool -> prot_P00505  (extracellular)
   Genes: GOT2

290. draw_prot_P00519
   122.872 prot_pool -> prot_P00519  (extracellular)
   Genes: ABL1

291. draw_prot_P00533
   134.276 prot_pool -> prot_P00533  (extracellular)
   Genes: EGFR

292. draw_prot_P00558
   44.6142 prot_pool -> prot_P00558  (extracellular)
   Genes: PGK1

293. draw_prot_P00568
   21.6346 prot_pool -> prot_P00568  (extracellular)
   Genes: AK1

294. draw_prot_P00813
   40.764 prot_pool -> prot_P00813  (extracellular)
   Genes: ADA

295. draw_prot_P00846
   24.8171 prot_pool -> prot_P00846  (extracellular)
   Genes: MT-ATP6

296. draw_prot_P00918
   29.2457 prot_pool -> prot_P00918  (extracellular)
   Genes: CA2

297. draw_prot_P00966
   46.5298 prot_pool -> prot_P00966  (extracellular)
   Genes: ASS1

298. draw_prot_P02794
   21.2254 prot_pool -> prot_P02794  (extracellular)
   Genes: FTH1

299. draw_prot_P03886
   35.6603 prot_pool -> prot_P03886  (extracellular)
   Genes: MT-ND1

300. draw_prot_P03891
   38.9607 prot_pool -> prot_P03891  (extracellular)
   Genes: MT-ND2

301. draw_prot_P03897
   13.186 prot_pool -> prot_P03897  (extracellular)
   Genes: MT-ND3

302. draw_prot_P03901
   10.7411 prot_pool -> prot_P03901  (extracellular)
   Genes: MT-ND4L

303. draw_prot_P03905
   51.5806 prot_pool -> prot_P03905  (extracellular)
   Genes: MT-ND4

304. draw_prot_P03915
   67.026 prot_pool -> prot_P03915  (extracellular)
   Genes: MT-ND5

305. draw_prot_P03923
   18.6219 prot_pool -> prot_P03923  (extracellular)
   Genes: MT-ND6

306. draw_prot_P03928
   7.9916 prot_pool -> prot_P03928  (extracellular)
   Genes: MT-ATP8

307. draw_prot_P04035
   97.4753 prot_pool -> prot_P04035  (extracellular)
   Genes: HMGCR

308. draw_prot_P04040
   59.7555 prot_pool -> prot_P04040  (extracellular)
   Genes: CAT

309. draw_prot_P04049
   73.051 prot_pool -> prot_P04049  (extracellular)
   Genes: RAF1

310. draw_prot_P04062
   59.7158 prot_pool -> prot_P04062  (extracellular)
   Genes: GBA1

311. draw_prot_P04066
   53.6883 prot_pool -> prot_P04066  (extracellular)
   Genes: FUCA1

312. draw_prot_P04075
   39.4196 prot_pool -> prot_P04075  (extracellular)
   Genes: ALDOA

313. draw_prot_P04179
   24.7218 prot_pool -> prot_P04179  (extracellular)
   Genes: SOD2

314. draw_prot_P04180
   49.5775 prot_pool -> prot_P04180  (extracellular)
   Genes: LCAT

315. draw_prot_P04181
   48.5343 prot_pool -> prot_P04181  (extracellular)
   Genes: OAT

316. draw_prot_P04183
   25.4685 prot_pool -> prot_P04183  (extracellular)
   Genes: TK1

317. draw_prot_P04406
   36.0528 prot_pool -> prot_P04406  (extracellular)
   Genes: GAPDH

318. draw_prot_P04424
   51.6576 prot_pool -> prot_P04424  (extracellular)
   Genes: ASL

319. draw_prot_P04626
   137.91 prot_pool -> prot_P04626  (extracellular)
   Genes: ERBB2

320. draw_prot_P04818
   35.7157 prot_pool -> prot_P04818  (extracellular)
   Genes: TYMS

321. draw_prot_P04843
   68.5686 prot_pool -> prot_P04843  (extracellular)
   Genes: RPN1

322. draw_prot_P04844
   69.2832 prot_pool -> prot_P04844  (extracellular)
   Genes: RPN2

323. draw_prot_P05023
   112.895 prot_pool -> prot_P05023  (extracellular)
   Genes: ATP1A1

324. draw_prot_P05026
   35.0608 prot_pool -> prot_P05026  (extracellular)
   Genes: ATP1B1

325. draw_prot_P05091
   56.3807 prot_pool -> prot_P05091  (extracellular)
   Genes: ALDH2

326. draw_prot_P05093
   57.37 prot_pool -> prot_P05093  (extracellular)
   Genes: CYP17A1

327. draw_prot_P05108
   60.1017 prot_pool -> prot_P05108  (extracellular)
   Genes: CYP11A1

328. draw_prot_P05165
   80.0583 prot_pool -> prot_P05165  (extracellular)
   Genes: PCCA

329. draw_prot_P05166
   58.2152 prot_pool -> prot_P05166  (extracellular)
   Genes: PCCB

330. draw_prot_P05177
   58.2938 prot_pool -> prot_P05177  (extracellular)
   Genes: CYP1A2

331. draw_prot_P05181
   56.8484 prot_pool -> prot_P05181  (extracellular)
   Genes: CYP2E1

332. draw_prot_P05413
   14.8578 prot_pool -> prot_P05413  (extracellular)
   Genes: FABP3

333. draw_prot_P05423
   44.3955 prot_pool -> prot_P05423  (extracellular)
   Genes: POLR3D

334. draw_prot_P05496
   14.2766 prot_pool -> prot_P05496  (extracellular)
   Genes: ATP5MC1

335. draw_prot_P06132
   40.7866 prot_pool -> prot_P06132  (extracellular)
   Genes: UROD

336. draw_prot_P06241
   60.7612 prot_pool -> prot_P06241  (extracellular)
   Genes: FYN

337. draw_prot_P06276
   68.4171 prot_pool -> prot_P06276  (extracellular)
   Genes: BCHE

338. draw_prot_P06280
   48.7665 prot_pool -> prot_P06280  (extracellular)
   Genes: GLA

339. draw_prot_P06493
   34.0951 prot_pool -> prot_P06493  (extracellular)
   Genes: CDK1

340. draw_prot_P06576
   56.5594 prot_pool -> prot_P06576  (extracellular)
   Genes: ATP5F1B

341. draw_prot_P06733
   47.1684 prot_pool -> prot_P06733  (extracellular)
   Genes: ENO1

342. draw_prot_P06737
   97.1475 prot_pool -> prot_P06737  (extracellular)
   Genes: PYGL

343. draw_prot_P06744
   63.1464 prot_pool -> prot_P06744  (extracellular)
   Genes: GPI

344. draw_prot_P06746
   38.1772 prot_pool -> prot_P06746  (extracellular)
   Genes: POLB

345. draw_prot_P06865
   60.7021 prot_pool -> prot_P06865  (extracellular)
   Genes: HEXA

346. draw_prot_P07099
   52.9482 prot_pool -> prot_P07099  (extracellular)
   Genes: EPHX1

347. draw_prot_P07195
   36.6381 prot_pool -> prot_P07195  (extracellular)
   Genes: LDHB

348. draw_prot_P07203
   22.088 prot_pool -> prot_P07203  (extracellular)
   Genes: GPX1

349. draw_prot_P07311
   11.2607 prot_pool -> prot_P07311  (extracellular)
   Genes: ACYP1

350. draw_prot_P07339
   44.5518 prot_pool -> prot_P07339  (extracellular)
   Genes: CTSD

351. draw_prot_P07602
   58.1121 prot_pool -> prot_P07602  (extracellular)
   Genes: PSAP

352. draw_prot_P07686
   63.1107 prot_pool -> prot_P07686  (extracellular)
   Genes: HEXB

353. draw_prot_P07711
   37.5637 prot_pool -> prot_P07711  (extracellular)
   Genes: CTSL

354. draw_prot_P07738
   30.0049 prot_pool -> prot_P07738  (extracellular)
   Genes: BPGM

355. draw_prot_P07741
   19.6076 prot_pool -> prot_P07741  (extracellular)
   Genes: APRT

356. draw_prot_P07814
   170.589 prot_pool -> prot_P07814  (extracellular)
   Genes: EPRS1

357. draw_prot_P07858
   37.8212 prot_pool -> prot_P07858  (extracellular)
   Genes: CTSB

358. draw_prot_P07902
   43.3629 prot_pool -> prot_P07902  (extracellular)
   Genes: GALT

359. draw_prot_P07919
   10.7386 prot_pool -> prot_P07919  (extracellular)
   Genes: UQCRH

360. draw_prot_P07947
   60.8005 prot_pool -> prot_P07947  (extracellular)
   Genes: YES1

361. draw_prot_P07948
   58.5735 prot_pool -> prot_P07948  (extracellular)
   Genes: LYN

362. draw_prot_P07954
   54.6365 prot_pool -> prot_P07954  (extracellular)
   Genes: FH

363. draw_prot_P08069
   154.792 prot_pool -> prot_P08069  (extracellular)
   Genes: IGF1R

364. draw_prot_P08183
   141.477 prot_pool -> prot_P08183  (extracellular)
   Genes: ABCB1

365. draw_prot_P08195
   67.9935 prot_pool -> prot_P08195  (extracellular)
   Genes: SLC3A2

366. draw_prot_P08236
   74.7311 prot_pool -> prot_P08236  (extracellular)
   Genes: GUSB

367. draw_prot_P08237
   85.1817 prot_pool -> prot_P08237  (extracellular)
   Genes: PFKM

368. draw_prot_P08243
   64.3692 prot_pool -> prot_P08243  (extracellular)
   Genes: ASNS

369. draw_prot_P08294
   25.8508 prot_pool -> prot_P08294  (extracellular)
   Genes: SOD3

370. draw_prot_P08397
   39.3298 prot_pool -> prot_P08397  (extracellular)
   Genes: HMBS

371. draw_prot_P08559
   43.2953 prot_pool -> prot_P08559  (extracellular)
   Genes: PDHA1

372. draw_prot_P08574
   35.4219 prot_pool -> prot_P08574  (extracellular)
   Genes: CYC1

373. draw_prot_P08581
   155.54 prot_pool -> prot_P08581  (extracellular)
   Genes: MET

374. draw_prot_P08684
   57.3426 prot_pool -> prot_P08684  (extracellular)
   Genes: CYP3A4

375. draw_prot_P08686
   55.887 prot_pool -> prot_P08686  (extracellular)
   Genes: CYP21A2

376. draw_prot_P08842
   65.4917 prot_pool -> prot_P08842  (extracellular)
   Genes: STS

377. draw_prot_P09104
   47.2681 prot_pool -> prot_P09104  (extracellular)
   Genes: ENO2

378. draw_prot_P09110
   44.2917 prot_pool -> prot_P09110  (extracellular)
   Genes: ACAA1

379. draw_prot_P09211
   23.3556 prot_pool -> prot_P09211  (extracellular)
   Genes: GSTP1

380. draw_prot_P09417
   25.7893 prot_pool -> prot_P09417  (extracellular)
   Genes: QDPR

381. draw_prot_P09455
   15.85 prot_pool -> prot_P09455  (extracellular)
   Genes: RBP1

382. draw_prot_P09543
   47.5781 prot_pool -> prot_P09543  (extracellular)
   Genes: CNP

383. draw_prot_P09601
   32.8183 prot_pool -> prot_P09601  (extracellular)
   Genes: HMOX1

384. draw_prot_P09619
   123.967 prot_pool -> prot_P09619  (extracellular)
   Genes: PDGFRB

385. draw_prot_P09622
   54.1766 prot_pool -> prot_P09622  (extracellular)
   Genes: DLD

386. draw_prot_P09668
   37.3932 prot_pool -> prot_P09668  (extracellular)
   Genes: CTSH

387. draw_prot_P09669
   8.78138 prot_pool -> prot_P09669  (extracellular)
   Genes: COX6C

388. draw_prot_P09848
   218.585 prot_pool -> prot_P09848  (extracellular)
   Genes: LCT

389. draw_prot_P09884
   165.911 prot_pool -> prot_P09884  (extracellular)
   Genes: POLA1

390. draw_prot_P09917
   77.9824 prot_pool -> prot_P09917  (extracellular)
   Genes: ALOX5

391. draw_prot_P09960
   69.2845 prot_pool -> prot_P09960  (extracellular)
   Genes: LTA4H

392. draw_prot_P0CG30
   27.5068 prot_pool -> prot_P0CG30  (extracellular)
   Genes: GSTT2B

393. draw_prot_P0DMM9
   34.1959 prot_pool -> prot_P0DMM9  (extracellular)
   Genes: SULT1A3

394. draw_prot_P0DMN0
   34.1959 prot_pool -> prot_P0DMN0  (extracellular)
   Genes: SULT1A4

395. draw_prot_P0DP23
   16.8374 prot_pool -> prot_P0DP23  (extracellular)
   Genes: CALM1

396. draw_prot_P0DP24
   16.8374 prot_pool -> prot_P0DP24  (extracellular)
   Genes: CALM2

397. draw_prot_P0DP25
   16.8374 prot_pool -> prot_P0DP25  (extracellular)
   Genes: CALM3

398. draw_prot_P10176
   7.57906 prot_pool -> prot_P10176  (extracellular)
   Genes: COX8A

399. draw_prot_P10253
   105.323 prot_pool -> prot_P10253  (extracellular)
   Genes: GAA

400. draw_prot_P10398
   67.5849 prot_pool -> prot_P10398  (extracellular)
   Genes: ARAF

401. draw_prot_P10515
   68.9962 prot_pool -> prot_P10515  (extracellular)
   Genes: DLAT

402. draw_prot_P10586
   212.877 prot_pool -> prot_P10586  (extracellular)
   Genes: PTPRF

403. draw_prot_P10599
   11.7373 prot_pool -> prot_P10599  (extracellular)
   Genes: TXN

404. draw_prot_P10606
   13.6956 prot_pool -> prot_P10606  (extracellular)
   Genes: COX5B

405. draw_prot_P10619
   54.4655 prot_pool -> prot_P10619  (extracellular)
   Genes: CTSA

406. draw_prot_P10620
   17.5985 prot_pool -> prot_P10620  (extracellular)
   Genes: MGST1

407. draw_prot_P10644
   42.9813 prot_pool -> prot_P10644  (extracellular)
   Genes: PRKAR1A

408. draw_prot_P10745
   135.362 prot_pool -> prot_P10745  (extracellular)
   Genes: RBP3

409. draw_prot_P10746
   28.6274 prot_pool -> prot_P10746  (extracellular)
   Genes: UROS